AGORA2 Streptococcus agalactiae GB00018: Bile acid metabolism
Organism: Streptococcus agalactiae GB00018
4 reactions and 8 genes.

reaction | equation | compartment | EC | gene rule | PMID
7alpha,12alpha-dihydroxy-3-oxochol-4-enoate hydro-lyase | 7alpha,12alpha-Dihydroxy-3-oxochol-4-enoate <=> Water + 12alpha-Hydroxy-3-oxochola-4,6-dienoate | cytosol | - | WP_000022836.1 | -
Glycodeoxycholate hydrolysis by bile salt hydrolase (EC 3.5.1.24) | Glycodeoxycholic Acid + Water => deoxycholic acid + Glycine + proton | extracellular space | - | QOR44_RS03605 or SAG0304_RS118755 or QOR44_RS00735 or WP_001866146.1 or QOR44_RS09060 or SAG0304_RS113505 | -
rxn03289 | 3alpha,7alpha,12alpha,24-Tetrahydroxy-5beta-cholestanoyl-CoA + Nicotinamide adenine dinucleotide <=> 3alpha,7alpha,12alpha-trihydroxy-24-oxo-5beta-cholestan-26-oyl-CoA(4-) + proton + Nicotinamide adenine dinucleotide - reduced | cytosol | - | SAG0304_RS113925 | -
Taurodeoxycholate hydrolysis by bile salt hydrolase (EC 3.5.1.24) | Water + Taurodeoxycholic acid => deoxycholic acid + Taurine | extracellular space | - | SAG0304_RS113505 or QOR44_RS09060 or QOR44_RS00735 or WP_001866146.1 or SAG0304_RS118755 or QOR44_RS03605 | -